AGORA2 Cutibacterium acnes TypeIA2 P acn31: Nucleotide interconversion
Organism: Cutibacterium acnes TypeIA2 P acn31
72 reactions and 46 genes.

1. 2,3-Cyclic UMP 3-nucleotidohydrolase (23PDE2), EC 3.1.4.16
   2,3-cyclic UMP(1-) + Water → 3-UMP(2-) + proton  (cytosol)
   Genes: TIA2EST36_RS09210 or TIA2EST36_RS09205
   MetaNetX MNXR34

2. 2,3-Cyclic CMP 3-nucleotidohydrolase (23PDE4), EC 3.1.4.16
   2,3-Cyclic CMP + Water → 3-cmp + proton  (cytosol)
   Genes: TIA2EST36_RS09205 or TIA2EST36_RS09210
   MetaNetX MNXR35

3. 2,3-Cyclic AMP 3-nucleotidohydrolase (23PDE7), EC 3.1.4.16
   2,3-Cyclic AMP + Water → 3-AMP(2-) + proton  (cytosol)
   Genes: TIA2EST36_RS09205 or TIA2EST36_RS09210
   MetaNetX MNXR36

4. 2,3-Cyclic GMP 3-nucleotidohydrolase (23PDE9), EC 3.1.4.16
   2,3-Cyclic GMP + Water → 3-GMP + proton  (cytosol)
   Genes: TIA2EST36_RS09205 or TIA2EST36_RS09210
   MetaNetX MNXR37

5. Adenylate Kinase (ADK1), EC 2.7.4.3
   AMP + ATP ⇌ 2 ADP  (cytosol)
   Genes: 1114969.3.1882_17.peg
   Rhea 12976; KEGG R00127; MetaNetX MNXR95450

6. Adentylate Kinase (GTP) (ADK3), EC 2.7.4.10, 2.7.4.4
   AMP + GTP ⇌ ADP + GDP  (cytosol)
   Genes: 1114969.3.1882_17.peg
   MetaNetX MNXR95452

7. Adenylate Cyclase (ADNCYC), EC 4.6.1.1
   ATP → 3,5-cyclic AMP(1-) + Diphosphate  (cytosol)
   Genes: TIA2EST36_RS00965 or TIA2EST36_RS00965
   Rhea 15392; KEGG R00089; MetaNetX MNXR95444

8. ADPribose Diphosphatase (ADPRDP), EC 3.6.1.13
   ADPribose + Water → AMP + 2 proton + alpha-D-Ribose 5-phosphate  (cytosol)
   Genes: WP_002516495.1 or TIA2EST36_RS06930
   MetaNetX MNXR95480

9. Adenylosuccinate Synthase (ADSS), EC 6.3.4.4
   L-aspartate + GTP + IMP → N6-(1,2-Dicarboxyethyl)-AMP + GDP + 2 proton + hydrogenphosphate  (cytosol)
   Genes: 1114969.3.2043.peg
   Rhea 15756; KEGG R01135; MetaNetX MNXR95495

10. 3, 5-Bisphosphate Nucleotidase (BPNT), EC 3.1.3.7, 3.1.3.97
   Water + adenosine 3,5-bismonophosphate(4-) → AMP + hydrogenphosphate  (cytosol)
   Rhea 10043; KEGG R00188; MetaNetX MNXR96321

11. ATPcytidine 5-Phosphotransferase (CYTDK1), EC 2.7.1.213, 2.7.1.48
   ATP + Cytidine → ADP + CMP + proton  (cytosol)
   Genes: WP_002515978.1
   Rhea 24677; KEGG R00513; MetaNetX MNXR97041

12. cytidine kinase (GTP) (CYTDK2), EC 2.7.1.213, 2.7.1.48
   Cytidine + GTP → CMP + GDP + proton  (cytosol)
   Genes: WP_002515978.1
   Rhea 28165; KEGG R00517; MetaNetX MNXR97042

13. Cytidylate Kinase (CMP) (CYTK1), EC 2.7.4.14, 2.7.4.25
   ATP + CMP ⇌ ADP + CDP  (cytosol)
   Genes: WP_002516760.1 or TIA2EST36_RS06000
   Rhea 11603; KEGG R00512; MetaNetX MNXR97047

14. adenylate kinase (CTP) (ADK5)
   AMP + CTP ⇌ ADP + CDP  (cytosol)
   Genes: 1114969.3.1882_17.peg

15. Nucleoside-Diphosphate Kinase (ATP:CDP) (NDPK3), EC 2.7.4.6
   ATP + CDP ⇌ ADP + CTP  (cytosol)
   Genes: TIA2EST36_RS04135 or WP_002515614.1
   Rhea 25240; KEGG R00570; MetaNetX MNXR101936

16. ribonucleoside-triphosphate reductase (CTP) (RNTR3), EC 1.17.4.2
   CTP + Reduced thioredoxin → dCTP + Water + Oxidized thioredoxin  (cytosol)
   Genes: TIA2EST36_RS10500
   KEGG R02022; MetaNetX MNXR104076

17. adenylate kinase (dCTP) (ADK8)
   AMP + dCTP ⇌ ADP + dCDP  (cytosol)
   Genes: 1114969.3.1882_17.peg

18. Cytidylate Kinase (dCMP) (CYTK2), EC 2.7.4.13, 2.7.4.14, 2.7.4.25
   ATP + dCMP ⇌ ADP + dCDP  (cytosol)
   Genes: TIA2EST36_RS06000 or WP_002516760.1
   Rhea 25097; KEGG R01665; MetaNetX MNXR97053

19. Nucleoside-Diphosphate Kinase (ATP:dCDP) (NDPK7), EC 2.7.4.6
   ATP + dCDP ⇌ ADP + dCTP  (cytosol)
   Genes: TIA2EST36_RS04135 or WP_002515614.1
   Rhea 27681; KEGG R02326; MetaNetX MNXR101939

20. Ribonucleoside-Diphosphate Reductase (CDP) (RNDR3), EC 1.17.4.1
   CDP + Reduced thioredoxin → dCDP + Water + Oxidized thioredoxin  (cytosol)
   Genes: TIA2EST36_RS10415 or TIA2EST36_RS10410
   KEGG R02024; MetaNetX MNXR104064

21. Deoxyguanylate Kinase (dGMP:ATP) (DGK1), EC 2.7.4.12, 2.7.4.13, 2.7.4.8
   ATP + dGMP ⇌ ADP + dGDP  (cytosol)
   Genes: (TIA2EST36_RS05900 or WP_002516820.1) or (WP_002516820.1 or TIA2EST36_RS05900)
   Rhea 12700; KEGG R02090; MetaNetX MNXR97320

22. adenylate kinase (dGTP) (ADK9)
   AMP + dGTP ⇌ ADP + dGDP  (cytosol)
   Genes: 1114969.3.1882_17.peg

23. Nucleoside-Diphosphate Kinase (ATP:dGDP) (NDPK5), EC 2.7.4.6
   ATP + dGDP ⇌ ADP + dGTP  (cytosol)
   Genes: TIA2EST36_RS04135 or WP_002515614.1
   Rhea 27693; KEGG R01857; MetaNetX MNXR96118

24. Nucleoside triphosphate tripolyhydrolase (NTPTP1), EC 3.1.5.1
   dGTP + Water → Deoxyguanosine + triphosphate(5-)  (cytosol)
   Genes: WP_002525624.1
   MetaNetX MNXR69563

25. adenylate kinase (Inorganic triphosphate) (ADK2), EC 2.7.4.3
   AMP + triphosphate(5-) ⇌ ADP + Diphosphate  (cytosol)
   Genes: TIA2EST36_RS09040 or WP_002538766.1
   MetaNetX MNXR480

26. Deoxyuridine Kinase (ATP:Deoxyuridine) (DURIK1), EC 2.7.1.145, 2.7.1.21
   ATP + Deoxyuridine → ADP + dUMP + proton  (cytosol)
   Genes: TIA2EST36_RS05190 or WP_002518996.1
   Rhea 28209; KEGG R02099; MetaNetX MNXR97817

27. Thymidylate Synthase (TMDS), EC 2.1.1.45
   dUMP + 5,10-Methylenetetrahydrofolate → 7,8-Dihydrofolate + dTMP  (cytosol)
   Genes: 1114969.3.1715_20.peg
   KEGG R02101; MetaNetX MNXR104889

28. DTMP Kinase (DTMPK), EC 2.7.4.12, 2.7.4.13, 2.7.4.9
   ATP + dTMP → ADP + dTDP  (cytosol)
   Genes: TIA2EST36_RS01260 or WP_014166816.1
   Rhea 13520; KEGG R02094; MetaNetX MNXR97804

29. adenylate kinase (dTTP) (ADK10)
   AMP + dTTP ⇌ ADP + dTDP  (cytosol)
   Genes: 1114969.3.1882_17.peg

30. Nucleoside-Diphosphate Kinase (ATP:dTDP) (NDPK4), EC 2.7.4.6
   ATP + dTDP ⇌ ADP + dTTP  (cytosol)
   Genes: TIA2EST36_RS04135 or WP_002515614.1
   Rhea 27685; KEGG R02093; MetaNetX MNXR101937

31. ATP:dUMP Phosphotransferase (URIDK3), EC 3.2.1.18
   ATP + dUMP ⇌ ADP + dUDP  (cytosol)
   Genes: (TIA2EST36_RS05900 or WP_002516820.1) or WP_014166816.1
   MetaNetX MNXR70065

32. adenylate kinase (dUTP) (ADK11)
   AMP + dUTP ⇌ ADP + dUDP  (cytosol)
   Genes: 1114969.3.1882_17.peg

33. Nucleoside-Diphosphate Kinase (ATP:dUDP) (NDPK6), EC 2.7.4.6
   ATP + dUDP ⇌ ADP + dUTP  (cytosol)
   Genes: TIA2EST36_RS04135 or WP_002515614.1
   Rhea 28585; KEGG R02331; MetaNetX MNXR101938

34. Deoxyuridine Phosphorylase (DURIPP), EC 2.4.2.1, 2.4.2.2, 2.4.2.3, 2.4.2.4
   Deoxyuridine + hydrogenphosphate ⇌ 2-Deoxy-D-ribose 1-phosphate + uracil  (cytosol)
   Genes: TIA2EST36_RS08505 or WP_002519602.1
   Rhea 22827; KEGG R02484; MetaNetX MNXR97818

35. IMP Dehydrogenase (IMPD), EC 1.1.1.205
   Water + IMP + Nicotinamide adenine dinucleotide → proton + Nicotinamide adenine dinucleotide - reduced + Xanthosine 5-phosphate  (cytosol)
   Genes: 1114969.3.1813_19.peg
   Rhea 11711; KEGG R01130; MetaNetX MNXR100830

36. GMP Synthase (GMPS2), EC 6.3.5.2
   ATP + L-glutamine + Water + Xanthosine 5-phosphate → AMP + L-glutamate + GMP + 2 proton + Diphosphate  (cytosol)
   Genes: 1114969.3.1818_17.peg or 1114969.3.753_17.peg
   Rhea 11683; KEGG R01231; MetaNetX MNXR100384

37. Guanylate Kinase (GMP:ATP) (GK1), EC 2.7.4.8
   ATP + GMP ⇌ ADP + GDP  (cytosol)
   Genes: (TIA2EST36_RS05900 or WP_002516820.1) or (TIA2EST36_RS05900 or WP_002516820.1)
   Rhea 20783; KEGG R00332; MetaNetX MNXR100144

38. guanylate kinase (GMPdATP) (GK2), EC 2.7.4.8
   dATP + GMP ⇌ dADP + GDP  (cytosol)
   Genes: WP_002516820.1 or TIA2EST36_RS05900
   MetaNetX MNXR69139

39. adenylate kinase (dATP) (ADK7)
   AMP + dATP ⇌ ADP + dADP  (cytosol)
   Genes: 1114969.3.1882_17.peg

40. Nucleoside-Diphosphate Kinase (ATP:dADP) (NDPK8), EC 2.7.4.6
   ATP + dADP ⇌ ADP + dATP  (cytosol)
   Genes: TIA2EST36_RS04135 or WP_002515614.1
   Rhea 27677; KEGG R01137; MetaNetX MNXR101940

41. ATP:AMP Phosphotransferase Ec:2.7.4.11 (r0345)
   ATP + dAMP(2-) ⇌ ADP + dADP  (cytosol)
   Genes: WP_002538766.1 or TIA2EST36_RS09040
   MetaNetX MNXR68634

42. 5-Nucleotidase (GMP) (NTD9), EC 3.1.3.5
   GMP + Water → Guanosine + hydrogenphosphate  (cytosol)
   Genes: TIA2EST36_RS10280 or TIA2EST36_RS10275
   Rhea 27717; KEGG R01227; MetaNetX MNXR100381

43. Guanosine ribohydrolase (GNNUC), EC 3.2.2.1
   Guanosine + Water → Guanine + D-ribose  (cytosol)
   Genes: WP_002519490.1 or TIA2EST36_RS10180
   MetaNetX MNXR69180

44. Guanosine Aminohydrolase (r1384), EC 3.5.4.15
   Guanosine + Water + proton ⇌ Ammonium + xanthosine  (cytosol)
   Genes: TIA2EST36_RS05580 or WP_002520514.1
   KEGG R02145; MetaNetX MNXR105466

45. Purine-Nucleoside Phosphorylase (Xanthosine) (PUNP7), EC 2.4.2.-, 2.4.2.1
   hydrogenphosphate + xanthosine ⇌ alpha-D-Ribose 1-phosphate + Xanthine  (cytosol)
   Genes: TIA2EST36_RS08505 or WP_002519602.1
   Rhea 27641; KEGG R02297; MetaNetX MNXR103349

46. Purine-Nucleoside Phosphorylase (Adenosine) (PUNP1), EC 2.4.2.1
   Adenosine + hydrogenphosphate ⇌ Adenine + alpha-D-Ribose 1-phosphate  (cytosol)
   Genes: TIA2EST36_RS08505 or WP_002519602.1
   Rhea 27645; KEGG R01561; MetaNetX MNXR103343

47. Xanthosine hydrolase (XTSNH), EC 3.2.2.8
   Water + xanthosine → D-ribose + Xanthine  (cytosol)
   Genes: TIA2EST36_RS10180 or WP_002519490.1
   MetaNetX MNXR70077

48. 5-Nucleotidase (XMP) (NTD10), EC 3.1.3.5
   Water + Xanthosine 5-phosphate → hydrogenphosphate + xanthosine  (cytosol)
   Genes: TIA2EST36_RS10275 or TIA2EST36_RS10280
   Rhea 28533; KEGG R02719; MetaNetX MNXR102029

49. Inosine hydrolase (INSH), EC 3.2.2.8
   Water + Inosine → Hypoxanthine + D-ribose  (cytosol)
   Genes: WP_002519490.1 or TIA2EST36_RS10180
   MetaNetX MNXR69281

50. Nucleoside-Diphosphate Kinase (ATP:GDP) (NDPK1), EC 2.7.4.6
   ATP + GDP ⇌ ADP + GTP  (cytosol)
   Genes: TIA2EST36_RS04135 or WP_002515614.1
   Rhea 27689; KEGG R00330; MetaNetX MNXR96119

51. Nucleoside-Diphosphate Kinase (ATP:DIDP) (NDPK10), EC 2.7.4.6
   ATP + dIDP ⇌ ADP + dITP(4-)  (cytosol)
   Genes: WP_002515614.1
   Rhea 30942; KEGG R03530; MetaNetX MNXR101934

52. Nucleoside-Diphosphate Kinase (ATP:UDP) (NDPK2), EC 2.7.4.6
   ATP + UDP ⇌ ADP + UTP  (cytosol)
   Genes: 1114969.3.863_16.peg
   Rhea 25101; KEGG R00156; MetaNetX MNXR101935

53. CTP Synthase (NH3) (CTPS1), EC 6.3.4.2
   ATP + Ammonium + UTP → ADP + CTP + 2 proton + hydrogenphosphate  (cytosol)
   Genes: TIA2EST36_RS06935 or (WP_014167109.1 or TIA2EST36_RS10850)
   Rhea 16600; KEGG R00571; MetaNetX MNXR96944

54. UTPcytidine 5-phosphotransferase (CYTDK4), EC 2.7.1.48
   Cytidine + UTP → CMP + proton + UDP  (cytosol)
   Genes: WP_002515978.1
   MetaNetX MNXR73672

55. ribonucleoside-triphosphate reductase (UTP) (RNTR4), EC 1.17.4.2
   Reduced thioredoxin + UTP → dUTP + Water + Oxidized thioredoxin  (cytosol)
   Genes: TIA2EST36_RS10500
   KEGG R02023; MetaNetX MNXR104079

56. Uridine triphosphate:AMP phosphotransferase (UTPATPT), EC 2.7.4.10
   AMP + UTP ⇌ ADP + UDP  (cytosol)
   Genes: 1114969.3.1882_17.peg
   MetaNetX MNXR73615

57. ATP:nucleoside-phosphate phosphotransferase (NPPH)
   ATP + Nucleoside phosphate ⇌ ADP + Nucleoside diphosphate  (cytosol)
   Genes: TIA2EST36_RS05900 or WP_002516820.1

58. 5-Nucleotidase (dAMP) (NTD6), EC 3.1.3.5, 3.1.3.89
   dAMP(2-) + Water → 2-deoxyadenosine + hydrogenphosphate  (cytosol)
   Genes: TIA2EST36_RS10280 or TIA2EST36_RS10275
   Rhea 29374; KEGG R02088; MetaNetX MNXR102036

59. Deoxyadenosine Deaminase (DADA), EC 3.5.4.4
   2-deoxyadenosine + Water + proton → Deoxyinosine + Ammonium  (cytosol)
   Genes: WP_002519568.1 or TIA2EST36_RS11240
   Rhea 28193; KEGG R02556; MetaNetX MNXR97076

60. 5-Nucleotidase (AMP) (NTD7), EC 3.1.3.5
   AMP + Water → Adenosine + hydrogenphosphate  (cytosol)
   Genes: TIA2EST36_RS10280 or TIA2EST36_RS10275
   Rhea 29378; KEGG R00183; MetaNetX MNXR102037

61. Adenosine Kinase (ADNK1), EC 2.7.1.20, 2.7.1.74
   Adenosine + ATP → ADP + AMP + proton  (cytosol)
   Genes: WP_002519108.1 or TIA2EST36_RS03970
   Rhea 20827; KEGG R00185; MetaNetX MNXR95456

62. 5-Nucleotidase (dGMP) (NTD8), EC 3.1.3.5, 3.1.3.89
   dGMP + Water → Deoxyguanosine + hydrogenphosphate  (cytosol)
   Genes: TIA2EST36_RS10280 or TIA2EST36_RS10275
   Rhea 29382; KEGG R01968; MetaNetX MNXR102038

63. Ribonucleoside-Diphosphate Reductase (ADP) (RNDR1), EC 1.17.4.1
   ADP + Reduced thioredoxin → dADP + Water + Oxidized thioredoxin  (cytosol)
   Genes: TIA2EST36_RS10415 or TIA2EST36_RS10410
   KEGG R02017; MetaNetX MNXR104060

64. Ribonucleoside-Diphosphate Reductase (GDP) (RNDR2), EC 1.17.4.1
   GDP + Reduced thioredoxin → dGDP + Water + Oxidized thioredoxin  (cytosol)
   Genes: TIA2EST36_RS10415 or TIA2EST36_RS10410
   KEGG R02019; MetaNetX MNXR104062

65. Ribonucleoside-Diphosphate Reductase (UDP) (RNDR4), EC 1.17.4.1
   Reduced thioredoxin + UDP → dUDP + Water + Oxidized thioredoxin  (cytosol)
   Genes: TIA2EST36_RS10415 or TIA2EST36_RS10410
   KEGG R02018; MetaNetX MNXR104066

66. ribonucleoside-triphosphate reductase (ATP) (RNTR1), EC 1.17.4.2
   ATP + Reduced thioredoxin → dATP + Water + Oxidized thioredoxin  (cytosol)
   Genes: TIA2EST36_RS10500
   KEGG R02014; MetaNetX MNXR104070

67. ribonucleoside-triphosphate reductase (GTP) (RNTR2), EC 1.17.4.2
   GTP + Reduced thioredoxin → dGTP + Water + Oxidized thioredoxin  (cytosol)
   Genes: TIA2EST36_RS10500
   KEGG R02020; MetaNetX MNXR104073

68. Sulfate Adenylyltransferase (SADT), EC 2.7.7.4
   ATP + proton + sulfate → 5-adenylyl sulfate(2-) + Diphosphate  (cytosol)
   Genes: 1114969.3.546_11.peg or 1114969.3.548_4.peg
   KEGG R00529; MetaNetX MNXR104240

69. Thymidine Kinase (ATP:Thymidine) (TMDK1), EC 2.7.1.145, 2.7.1.21
   ATP + Thymidine → ADP + dTMP + proton  (cytosol)
   Genes: WP_002518996.1 or TIA2EST36_RS05190
   KEGG R01567; MetaNetX MNXR104885

70. UMP Kinase (UMPK), EC 2.7.4.14, 2.7.4.22, 2.7.4.4
   ATP + UMP ⇌ ADP + UDP  (cytosol)
   Genes: (TIA2EST36_RS09040 or WP_002538766.1) or (TIA2EST36_RS05900 or WP_002516820.1)
   KEGG R00158; MetaNetX MNXR105118

71. ITPcytidine 5-phosphotransferase (CYTDK3), EC 2.7.4.14
   Cytidine + ITP(3-) → CMP + proton + IDP(3-)  (cytosol)
   Genes: WP_002516760.1 or TIA2EST36_RS06000
   MetaNetX MNXR73711

72. Nucleoside-Diphosphate Kinase (ATP:IDP) (NDPK9), EC 2.7.4.6
   ATP + IDP(3-) ⇌ ADP + ITP(3-)  (cytosol)
   Genes: TIA2EST36_RS04135 or WP_002515614.1
   Rhea 30350; KEGG R00722; MetaNetX MNXR101941